# Fructose and mannose metabolism - Bifidobacterium breve 689b
KEGG pathway bbrv00051
Organism: Bifidobacterium breve 689b (Prokaryotes > Bacteria > Actinomycetota > Bifidobacterium)
The steps and any description are KEGG's general ones. This genome's genes are matched to them by orthology.
Class: Metabolism > Carbohydrate metabolism

Reactions:
- D-Fructose => D-Fructose 6-phosphate. ATP + D-Fructose <=> ADP + D-Fructose 6-phosphate (R00760, EC 2.7.1.4). Catalysed by fructokinase: B689b_1281.
- D-Fructose 1,6-bisphosphate <=> D-Glyceraldehyde 3-phosphate. D-Fructose 1,6-bisphosphate <=> Glycerone phosphate + D-Glyceraldehyde 3-phosphate (R01068, EC 4.1.2.13). Catalysed by fructose-bisphosphate aldolase, class II: B689b_0084.
- D-Glyceraldehyde 3-phosphate <=> Glycerone phosphate (R01015, EC 5.3.1.1). Catalysed by triosephosphate isomerase (TIM): B689b_1011.
- D-Fructose 1-phosphate <=> Glycerone phosphate + D-Glyceraldehyde (R02568, EC 4.1.2.13). Catalysed by fructose-bisphosphate aldolase, class II: B689b_0084.
- D-Fructose => D-Fructose 1-phosphate. Protein N(pi)-phospho-L-histidine + D-Fructose <=> Protein histidine + D-Fructose 1-phosphate (R03232, EC 2.7.1.202). Catalysed by fructose PTS system EIIA component: B689b_1410; fructose PTS system EIIB component: B689b_1409; fructose PTS system EIIBC or EIIC component: B689b_1408.
- D-Allulose 6-phosphate <=> D-Fructose 6-phosphate (R09031, EC 5.1.3.-). Catalysed by D-allulose-6-phosphate 3-epimerase: B689b_1407.
- L-Fuconate => 2-Dehydro-3-deoxy-L-fuconate. L-Fuconate <=> 2-Dehydro-3-deoxy-L-fuconate + H2O (R03688, EC 4.2.1.68). Catalysed by L-fuconate dehydratase: B689b_1321, B689b_1772.
- beta-L-Fucopyranose => L-Fucono-1,5-lactone. beta-L-Fucopyranose + NADP+ <=> L-Fucono-1,5-lactone + NADPH + H+ (R13105, EC 1.1.1.435). Catalysed by L-fucose dehydrogenase: B689b_1320, B689b_1771.
